Beta oxidation of unsaturated fatty acids (n-9) (peroxisomal) in Homo sapiens
Subsystem of blankName (QuantitativeBiology/ai-hackathon-humangem), a genome-scale metabolic model of Homo sapiens. It holds 38 reactions and 9 genes.

1. MAR03326, EC 1.3.3.6
   FAD + hexacosenoyl-CoA → FADH2 + trans,cis-2,17-hexacosadienoyl-CoA  (peroxisome)
   Genes: ACOX3 or ACOX1

2. MAR03327, EC 4.2.1.17
   H2O + trans,cis-2,17-hexacosadienoyl-CoA → 3(S)-hydroxy-hexacosenoyl-CoA  (peroxisome)
   Genes: HADHA and EHHADH and ECI1 and ECI2

3. MAR03328, EC 1.1.1.35, 1.1.1.211
   3(S)-hydroxy-hexacosenoyl-CoA + NAD+ → 3-oxo-hexacosenoyl-CoA + H+ + NADH  (peroxisome)
   Genes: ACAA1 and EHHADH and HSD17B4

4. MAR03329, EC 2.3.1.16
   3-oxo-hexacosenoyl-CoA + CoA → (15Z)-tetracosenoyl-CoA + acetyl-CoA  (peroxisome)
   Genes: ACAA1 and MYO5B

5. MAR03330, EC 1.3.3.6
   (15Z)-tetracosenoyl-CoA + FAD → FADH2 + trans,cis-2,15-tetracosadienoyl-CoA  (peroxisome)
   Genes: ACOX3 or ACOX1

6. MAR03331, EC 4.2.1.17
   H2O + trans,cis-2,15-tetracosadienoyl-CoA → 3(S)-hydroxy-cis-15-tetracosaenoyl-CoA  (peroxisome)
   Genes: HADHA and EHHADH and ECI1 and ECI2

7. MAR03332, EC 1.1.1.35, 1.1.1.211
   3(S)-hydroxy-cis-15-tetracosaenoyl-CoA + NAD+ → 3-oxo-cis-15-tetracosaenoyl-CoA + H+ + NADH  (peroxisome)
   Genes: ACAA1 and EHHADH and HSD17B4

8. MAR03333, EC 2.3.1.16
   3-oxo-cis-15-tetracosaenoyl-CoA + CoA → (13Z)-docosenoyl-CoA + acetyl-CoA  (peroxisome)
   Genes: ACAA1 and MYO5B

9. MAR03334, EC 1.3.3.6
   (13Z)-docosenoyl-CoA + FAD → FADH2 + trans,cis-2,13-docosadienoyl-CoA  (peroxisome)
   Genes: ACOX3 or ACOX1

10. MAR03335, EC 4.2.1.17
   H2O + trans,cis-2,13-docosadienoyl-CoA → 3(S)-hydroxy-13-cis-docosenoyl-CoA  (peroxisome)
   Genes: HADHA and EHHADH and ECI1 and ECI2

11. MAR03336, EC 1.1.1.35, 1.1.1.211
   3(S)-hydroxy-13-cis-docosenoyl-CoA + NAD+ → 3-oxo-13cis-docosenoyl-CoA + H+ + NADH  (peroxisome)
   Genes: ACAA1 and EHHADH and HSD17B4

12. MAR03337, EC 2.3.1.16
   3-oxo-13cis-docosenoyl-CoA + CoA → (11Z)-eicosenoyl-CoA + acetyl-CoA  (peroxisome)
   Genes: ACAA1 and MYO5B

13. MAR03338, EC 1.3.3.6
   (11Z)-eicosenoyl-CoA + FAD → FADH2 + trans,cis-2,11-eicosadienoyl-CoA  (peroxisome)
   Genes: ACOX3 or ACOX1

14. MAR03339, EC 4.2.1.17
   H2O + trans,cis-2,11-eicosadienoyl-CoA → 3(S)-hydroxy-11-cis-eicosenoyl-CoA  (peroxisome)
   Genes: HADHA and EHHADH and ECI1 and ECI2

15. MAR03340, EC 1.1.1.35, 1.1.1.211
   3(S)-hydroxy-11-cis-eicosenoyl-CoA + NAD+ → 3-oxo-11-cis-eicosenoyl-CoA + H+ + NADH  (peroxisome)
   Genes: ACAA1 and EHHADH and HSD17B4

16. MAR03341, EC 2.3.1.16
   3-oxo-11-cis-eicosenoyl-CoA + CoA → acetyl-CoA + oleoyl-CoA  (peroxisome)
   Genes: ACAA1 and MYO5B

17. MAR03342, EC 1.3.3.6
   FAD + oleoyl-CoA → FADH2 + trans,cis-octadeca-2,9-dienoyl-CoA  (peroxisome)
   Genes: ACOX3 or ACOX1

18. MAR03343, EC 4.2.1.17
   H2O + trans,cis-octadeca-2,9-dienoyl-CoA → (S)-3-hydroxyoleyleoyl-CoA  (peroxisome)
   Genes: HADHA and EHHADH and ECI1 and ECI2

19. MAR03344, EC 1.1.1.35, 1.1.1.211
   (S)-3-hydroxyoleyleoyl-CoA + NAD+ → 3-oxooleoyl-CoA + H+ + NADH  (peroxisome)
   Genes: ACAA1 and EHHADH and HSD17B4

20. MAR03345, EC 2.3.1.16
   3-oxooleoyl-CoA + CoA → 7-hexadecenoyl-CoA + acetyl-CoA  (peroxisome)
   Genes: ACAA1 and MYO5B

21. MAR03346, EC 1.3.3.6
   7-hexadecenoyl-CoA + FAD → FADH2 + trans,cis-hexadeca-2,7-dienoyl-CoA  (peroxisome)
   Genes: ACOX3 or ACOX1
   Evidence: PMID 1047780, 8973539, 11135616

22. MAR03347, EC 4.2.1.17
   H2O + trans,cis-hexadeca-2,7-dienoyl-CoA → (S)-3-hydroxy-7-hexadecenoyl-CoA  (peroxisome)
   Genes: HADHA and EHHADH and ECI1 and ECI2
   Evidence: PMID 9920399, 10407780, 9568246, 7923814

23. MAR03348, EC 1.1.1.35, 1.1.1.211
   (S)-3-hydroxy-7-hexadecenoyl-CoA + NAD+ → 3-oxo-7-hexadecenoyl-CoA + H+ + NADH  (peroxisome)
   Genes: ACAA1 and EHHADH and HSD17B4
   Evidence: PMID 7923814, 8319713, 11427448, 9920399

24. MAR03349, EC 2.3.1.16
   3-oxo-7-hexadecenoyl-CoA + CoA → 5-tetradecenoyl-CoA + acetyl-CoA  (peroxisome)
   Genes: ACAA1 and MYO5B
   Evidence: PMID 7923814, 9920399, 9568246

25. MAR03350, EC 1.3.3.6
   5-tetradecenoyl-CoA + FAD → FADH2 + trans,cis-myristo-2,5-dienoyl-CoA  (peroxisome)
   Genes: ACOX3 or ACOX1
   Evidence: PMID 1047780, 8973539, 11135616

26. MAR03351, EC 4.2.1.17
   H2O + trans,cis-myristo-2,5-dienoyl-CoA → cis-(3S)-hydroxytetradec-5-enoyl-CoA  (peroxisome)
   Genes: HADHA and EHHADH and ECI1 and ECI2
   Evidence: PMID 9568246, 7923814, 9920399, 10407780

27. MAR03352, EC 1.1.1.35, 1.1.1.211
   cis-(3S)-hydroxytetradec-5-enoyl-CoA + NAD+ → 3-oxomyrist-5-enoyl-CoA + H+ + NADH  (peroxisome)
   Genes: ACAA1 and EHHADH and HSD17B4
   Evidence: PMID 8319713, 11427448, 9920399, 7923814

28. MAR03353, EC 2.3.1.16
   3-oxomyrist-5-enoyl-CoA + CoA → (3Z)-dodecenoyl-CoA + acetyl-CoA  (peroxisome)
   Genes: ACAA1 and MYO5B
   Evidence: PMID 9920399, 9568246, 7923814

29. 3-cis-Dodecenoyl-CoA delta3-cis-delta2-trans-isomerase (MAR03355), EC 5.3.3.8
   (2E)-dodecenoyl-CoA ⇌ (3Z)-dodecenoyl-CoA  (peroxisome)
   Genes: HADHA and EHHADH and ECI1 and ECI2
   Evidence: PMID 8486162

30. MAR03375, EC 5.3.3.8
   (2E)-dodecenoyl-CoA ⇌ (5Z)-dodecenoyl-CoA  (peroxisome)
   Genes: HADHA and EHHADH and ECI1 and ECI2

31. MAR03276, EC 1.3.99.3, 1.3.3.6
   FAD + palmitoleoyl-CoA ⇌ FADH2 + trans,cis-hexadeca-2,9-dienoyl-CoA  (peroxisome)
   Genes: ACOX3 or ACOX1
   Evidence: PMID 1047780, 11135616, 8973539

32. MAR03365, EC 4.2.1.17
   H2O + trans,cis-hexadeca-2,9-dienoyl-CoA → (S)-3-hydroxypalmitoleoyl-CoA  (peroxisome)
   Genes: HADHA and EHHADH and ECI1 and ECI2
   Evidence: PMID 9920399, 10407780, 9568246, 7923814

33. MAR03367, EC 1.1.1.35, 1.1.1.211
   (S)-3-hydroxypalmitoleoyl-CoA + NAD+ → 3-oxopalmitoleoyl-CoA + H+ + NADH  (peroxisome)
   Genes: ACAA1 and EHHADH and HSD17B4
   Evidence: PMID 7923814, 8319713, 11427448, 9920399

34. MAR03368, EC 2.3.1.16
   3-oxopalmitoleoyl-CoA + CoA → (7Z)-tetradecenoyl-CoA + acetyl-CoA  (peroxisome)
   Genes: ACAA1 and MYO5B
   Evidence: PMID 7923814, 9920399, 9568246

35. MAR03289, EC 1.3.99.3, 1.3.3.6
   (7Z)-tetradecenoyl-CoA + FAD ⇌ FADH2 + trans,cis-myristo-2,7-dienoyl-CoA  (peroxisome)
   Genes: ACOX3 or ACOX1
   Evidence: PMID 1047780, 11135616, 8973539

36. MAR03370, EC 4.2.1.17
   H2O + trans,cis-myristo-2,7-dienoyl-CoA → cis-(3S)-hydroxytetradec-7-enoyl-CoA  (peroxisome)
   Genes: HADHA and EHHADH and ECI1 and ECI2
   Evidence: PMID 9568246, 7923814, 9920399, 10407780

37. MAR03372, EC 1.1.1.35, 1.1.1.211
   cis-(3S)-hydroxytetradec-7-enoyl-CoA + NAD+ → 3-oxomyrist-7-enoyl-CoA + H+ + NADH  (peroxisome)
   Genes: ACAA1 and EHHADH and HSD17B4
   Evidence: PMID 8319713, 11427448, 9920399, 7923814

38. MAR03373, EC 2.3.1.16
   3-oxomyrist-7-enoyl-CoA + CoA → (5Z)-dodecenoyl-CoA + acetyl-CoA  (peroxisome)
   Genes: ACAA1 and MYO5B
   Evidence: PMID 9920399, 9568246, 7923814

Genes: ACOX3, ACOX1, HADHA, EHHADH, ECI1, ECI2, ACAA1, HSD17B4, MYO5B